One subsystem of No description (dengxiao01/model_contorl), a genome-scale metabolic model of Caulobacter vibrioides CB15: 3 reactions and 3 genes.
The model file names no subsystems; reactions are grouped by the subsystem or pathway that their identifiers have in BiGG, VMH, KEGG or MetaCyc, so a group may be only a fragment of its pathway.

1. mnxr112107, EC 2.2.1.2
   beta-D-fructose 6-phosphate + D-erythrose 4-phosphate <=> D-sedoheptulose 7-phosphate + D-glyceraldehyde 3-phosphate  (generic compartment 1)
   Genes: tal;CC_3614

2. mnxr139050, EC 4.2.1.140, 4.2.1.39, 4.2.1.82
   D-gluconate <=> 2-dehydro-3-deoxy-D-gluconate + H2O  (generic compartment 1)
   Genes: xylD;CC_0819

3. mnxr188641, EC 3.1.1.31
   6-phospho-D-glucono-1,5-lactone + H2O <=> H(+) + 6-phospho-D-gluconate  (generic compartment 1)
   Genes: pgl;CC_2056

Genes: tal;CC_3614, xylD;CC_0819, pgl;CC_2056

Subsystem: Pentose phosphate pathway